One subsystem of 887712.6 (emmamglass/PATHGENN), a genome-scale metabolic model of Chlamydia trachomatis L2c: 4 reactions and 3 genes.
The model file names no subsystems; reactions are grouped by the subsystem or pathway that their identifiers have in BiGG, VMH, KEGG or MetaCyc, so a group may be only a fragment of its pathway.
The model names genes by KEGG entries, such as ctrp:L11322_00868. These are probably homologs, not this organism's own genes.

- L-Glutamine + D-fructose-6-phosphate <=> D-Glucosamine phosphate + L-Glutamate in the cytosol. Glucosamine--Fructose-6-Phosphate Aminotransferase (Isomerizing) (EC 2.6.1.16), encoded by ctrp:L11322_00868.
- 2-Oxoglutarate + L-Aspartate <=> L-Glutamate + Oxaloacetate in the cytosol. 2-oxoglutarate-glutamate aminotransferase (EC 2.6.1.1), encoded by ctrp:L11322_00670.
- 2-Oxosuccinamate + H2O <=> NH3 + Oxaloacetate in the cytosol. 2-Oxosuccinamate amidohydrolase (EC 3.5.1.-, 3.5.1.3), encoded by hgn:E6W36_08880.
- 2-Oxoglutaramate + H2O <=> NH3 + 2-Oxoglutarate in the cytosol. 2-Oxoglutaramate amidohydrolase (EC 3.5.1.-, 3.5.1.111, 3.5.1.3), encoded by hgn:E6W36_08880.

Subsystem: Alanine, aspartate and glutamate metabolism